Lactobacillus reuteri strain KLR1002 (Tjmoutinho/Lactobacillus): Alanine, aspartate and glutamate metabolism
Organism: Limosilactobacillus reuteri
10 reactions and 13 genes.
The model file names no subsystems; reactions are grouped by the subsystem or pathway that their identifiers have in BiGG, VMH, KEGG or MetaCyc, so a group may be only a fragment of its pathway.

1. Succinate-semialdehyde:NADP+ oxidoreductase (rxn00509_c), EC 1.2.1.16, 1.2.1.79
   H2O + NADP + 4-Oxobutanoate -> NADPH + Succinate + 2 H+  (cytosol)
   Genes: 1598_._294_._peg_._1238 or 1598_._294_._peg_._1594

2. N-Acetyl-L-aspartate amidohydrolase (rxn00345_c), EC 3.5.1.15
   H2O + N-Acetyl-L-aspartate <-> Acetate + L-Aspartate  (cytosol)
   Genes: 1598_._294_._peg_._354

3. L-Aspartate:ammonia ligase (AMP-forming) (rxn00340_c), EC 6.3.1.1, 6.3.5.4
   ATP + NH3 + L-Aspartate -> PPi + AMP + 2 H+ + L-Asparagine  (cytosol)
   Genes: 1598_._294_._peg_._1707

4. L-Aspartate:2-oxoglutarate aminotransferase (rxn00260_c), EC 2.6.1.1
   2-Oxoglutarate + L-Aspartate <-> L-Glutamate + Oxaloacetate  (cytosol)
   Genes: 1598_._294_._peg_._2068 or 1598_._294_._peg_._297 or 1598_._294_._peg_._49

5. L-Glutamate:ammonia ligase (ADP-forming) (rxn00187_c), EC 6.3.1.2
   ATP + NH3 + L-Glutamate -> ADP + Phosphate + L-Glutamine + H+  (cytosol)
   Genes: 1598_._294_._peg_._848

6. L-Glutamine amidohydrolase (rxn00189_c), EC 3.5.1.2, 3.5.1.38, 6.3.5.4
   H2O + L-Glutamine -> NH3 + L-Glutamate  (cytosol)
   Genes: 1598_._294_._peg_._905

7. L-Citrulline:L-aspartate ligase (AMP-forming) (rxn01434_c), EC 6.3.4.5
   ATP + L-Aspartate + Citrulline <-> PPi + AMP + 2 H+ + L-Argininosuccinate  (cytosol)
   Genes: 1598_._294_._peg_._2

8. 2-(Nomega-L-arginino)succinate arginine-lyase (fumarate-forming) (rxn00802_c), EC 4.3.2.1
   L-Argininosuccinate <-> L-Arginine + Fumarate  (cytosol)
   Genes: 1598_._294_._peg_._1047 or 1598_._294_._peg_._3

9. Succinate-semialdehyde:NAD+ oxidoreductase (rxn00508_c), EC 1.2.1.16, 1.2.1.24
   H2O + NAD + 4-Oxobutanoate -> NADH + Succinate + 2 H+  (cytosol)
   Genes: 1598_._294_._peg_._1238 or 1598_._294_._peg_._1594

10. Carbon-dioxide:ammonia ligase (ADP-forming,carbamate-phosphorylating) (rxn00113_c), EC 6.3.4.16, 6.3.4.16-
   H2O + 2 ATP + CO2 + NH3 <-> 2 ADP + Phosphate + 3 H+ + Carbamoylphosphate  (cytosol)
   Genes: 1598_._294_._peg_._1404